One subsystem of Lactobacillus acidipiscis strain ACA-DC 1533 (Tjmoutinho/Lactobacillus), a genome-scale metabolic model of Ligilactobacillus acidipiscis: 3 reactions and 4 genes.
The model file names no subsystems; reactions are grouped by the subsystem or pathway that their identifiers have in BiGG, VMH, KEGG or MetaCyc, so a group may be only a fragment of its pathway.

1. ATP:acetate phosphotransferase, EC 2.7.2.1, 2.7.2.15
   ATP + Acetate <-> ADP + Acetylphosphate  (cytosol)
   Genes: 89059_._5_._peg_._2490 or 89059_._5_._peg_._992

2. acetyl-CoA:phosphate acetyltransferase, EC 2.3.1.8
   Phosphate + Acetyl-CoA <-> CoA + Acetylphosphate  (cytosol)
   Genes: 89059_._5_._peg_._913

3. L-arginine:taurine amidinotransferase, EC 2.1.4.1
   L-Arginine + Taurine <-> Ornithine + Taurocyamine  (cytosol)
   Genes: 89059_._5_._peg_._2248

Genes: 89059_._5_._peg_._2490, 89059_._5_._peg_._992, 89059_._5_._peg_._2248, 89059_._5_._peg_._913

Subsystem: Taurine and hypotaurine metabolism